A KEGG organism pathway
Organism: Arthrobacter sp. Rue61a (Prokaryotes > Bacteria > Actinomycetota > Arthrobacter)
Derived from the reference map by orthology, which does not show that the pathway is active here.

Reaction sequence 1
Step 1: Acetyl-CoA + Oxaloacetate <=> Citrate. Citrate + CoA <=> Acetyl-CoA + H2O + Oxaloacetate (R00351, EC 2.3.3.1, 2.3.3.5). Catalysed by citrate synthase: gltA2 (ARUE_c29480); 2-methylcitrate synthase: gltA1 (ARUE_c15700).
Step 2: Citrate <=> cis-Aconitate. Citrate <=> cis-Aconitate + H2O (R01325, EC 4.2.1.3). Catalysed by aconitate hydratase: acnA (ARUE_c16940).
Step 3: cis-Aconitate <=> Isocitrate. Isocitrate <=> cis-Aconitate + H2O (R01900, EC 4.2.1.3). Catalysed by aconitate hydratase: acnA.
Step 4: Isocitrate => Glyoxylate. Isocitrate <=> Succinate + Glyoxylate (R00479, EC 4.1.3.1). Catalysed by isocitrate/methylisocitrate lyase: ARUE_c06840.
Step 5: Acetyl-CoA + Glyoxylate <=> (S)-Malate. (S)-Malate + CoA <=> Acetyl-CoA + H2O + Glyoxylate (R00472, EC 2.3.3.9). Catalysed by malate synthase: ARUE_c06830, ARUE_c35440.
Step 6: (S)-Malate <=> Oxaloacetate. (S)-Malate + NAD+ <=> Oxaloacetate + NADH + H+ (R00342, EC 1.1.1.37). Catalysed by malate dehydrogenase: mdh (ARUE_c05390).

Reaction sequence 2 (genes listed for only part of it)
Step 1: D-Ribulose 1,5-bisphosphate => 2-Phosphoglycolate + 3-Phospho-D-glycerate. Reaction R03140. No gene is listed for this step.
Step 2: 2-Phosphoglycolate => Glycolate. 2-Phosphoglycolate + H2O <=> Glycolate + Orthophosphate (R01334, EC 3.1.3.18). Catalysed by phosphoglycolate phosphatase: ARUE_c08380, ARUE_c22380.
Step 3: Glycolate + Oxygen <=> Glyoxylate + Hydrogen peroxide (R00475, EC 1.1.3.15). Catalysed by glycolate dehydrogenase FAD-linked subunit: ARUE_c08750.
Step 4: Hydrogen peroxide => Oxygen. 2 Hydrogen peroxide <=> Oxygen + 2 H2O (R00009, EC 1.11.1.6). Catalysed by catalase: katE (ARUE_c19980), katA (ARUE_c32080).
Step 5: From the product of step 3: Glyoxylate + L-Glutamate => 2-Oxoglutarate + Glycine. Glycine + 2-Oxoglutarate <=> Glyoxylate + L-Glutamate (R00372, EC 2.6.1.44, 2.6.1.-). Catalysed by alanine-glyoxylate transaminase / serine-glyoxylate transaminase / serine-pyruvate transaminase: ARUE_c36440; 2-aminoadipate transaminase: ARUE_c40280.
  Alternative to step 5: Glyoxylate => Glycine. L-Alanine + Glyoxylate <=> Pyruvate + Glycine (R00369, EC 2.6.1.44, 2.6.1.-). Catalysed by alanine-glyoxylate transaminase / serine-glyoxylate transaminase / serine-pyruvate transaminase: ARUE_c36440; 2-aminoadipate transaminase: ARUE_c40280.
Step 6: Glycine => L-Serine. 5,10-Methylenetetrahydrofolate + Glycine + H2O <=> Tetrahydrofolate + L-Serine (R00945, EC 2.1.2.1). Catalysed by glycine hydroxymethyltransferase: glyA1 (ARUE_c11630), glyA2 (ARUE_c39610), glyA3 (ARUE_c41440).
Step 7: L-Serine + Glyoxylate <=> Hydroxypyruvate + Glycine (R00588, EC 2.6.1.45). Catalysed by alanine-glyoxylate transaminase / serine-glyoxylate transaminase / serine-pyruvate transaminase: ARUE_c36440.
Step 8: Hydroxypyruvate => D-Glycerate. D-Glycerate + NAD+ <=> Hydroxypyruvate + NADH + H+ (R01388, EC 1.1.1.26). Catalysed by glyoxylate reductase: gyaR (ARUE_c20790), ARUE_c42790.
Step 9: D-Glycerate => 3-Phospho-D-glycerate. Reaction R01514. No gene is listed for this step.
Step 10: From the product of step 7: Glycine => Ammonia. Glycine + Tetrahydrofolate + NAD+ <=> 5,10-Methylenetetrahydrofolate + Ammonia + CO2 + NADH + H+ (R01221, EC 1.4.1.27). Catalysed by glycine cleavage system P protein (glycine dehydrogenase): gcvP1 (ARUE_c09380), gcvP2 (ARUE_c41470); dihydrolipoyl dehydrogenase: bfmBC (ARUE_c16600); glycine cleavage system T protein (aminomethyltransferase): gcvT1 (ARUE_c09390), gcvT2 (ARUE_c41460); glycine cleavage system H protein: gcvH1 (ARUE_c09400), gcvH2 (ARUE_c15900), gcvH3 (ARUE_c41450).

Further reactions
  Acetyl-CoA => Acetoacetyl-CoA. 2 Acetyl-CoA <=> CoA + Acetoacetyl-CoA (R00238, EC 2.3.1.9). Catalysed by acetyl-CoA C-acetyltransferase: ARUE_c04390, fadA (ARUE_c12140), ARUE_c22670, fadI (ARUE_c22960), ARUE_c31070.
  Propanoyl-CoA => (S)-Methylmalonyl-CoA. ATP + Propanoyl-CoA + HCO3- <=> ADP + Orthophosphate + (S)-Methylmalonyl-CoA (R01859, EC 6.4.1.3). Catalysed by propionyl-CoA carboxylase beta subunit: pccB (ARUE_c13340); acetyl-CoA/propionyl-CoA/long-chain acyl-CoA carboxylase, biotin carboxylase, biotin carboxyl carrier protein: bccA1 (ARUE_c00510), bccA2 (ARUE_c13260).
  Glyoxylate => 2-Hydroxy-3-oxopropanoate. 2 Glyoxylate <=> 2-Hydroxy-3-oxopropanoate + CO2 (R00013, EC 4.1.1.47). Catalysed by tartronate-semialdehyde synthase: ARUE_c36340.
  2-Oxoglutarate + Glyoxylate => 2-Hydroxy-3-oxoadipate. 2-Hydroxy-3-oxoadipate + CO2 <=> 2-Oxoglutarate + Glyoxylate (R00474, EC 2.2.1.5). Catalysed by multifunctional 2-oxoglutarate metabolism enzyme: kgd (ARUE_c27920).
  Glycolate => Glyoxylate. Glycolate + Acceptor <=> Glyoxylate + Reduced acceptor (R00476, EC 1.1.99.14). Catalysed by glycolate dehydrogenase FAD-linked subunit: ARUE_c08750.
  Glycolate <=> Glyoxylate. Glycolate + NAD+ <=> Glyoxylate + NADH + H+ (R00717, EC 1.1.1.26). Catalysed by glyoxylate reductase: gyaR, ARUE_c42790.
  L-Glutamate => L-Glutamine. ATP + L-Glutamate + Ammonia <=> ADP + Orthophosphate + L-Glutamine (R00253, EC 6.3.1.2). Catalysed by glutamine synthetase: glnA1 (ARUE_c16420), glnA2 (ARUE_c16480).
  Hydroxypyruvate <=> 2-Hydroxy-3-oxopropanoate (R01394, EC 5.3.1.22). Catalysed by hydroxypyruvate isomerase: ARUE_c17710, ARUE_c36320.
  D-Glycerate <=> 2-Hydroxy-3-oxopropanoate. D-Glycerate + NAD+ <=> 2-Hydroxy-3-oxopropanoate + NADH + H+ (R01745, EC 1.1.1.60). Catalysed by 2-hydroxy-3-oxopropionate reductase: ARUE_c25780, ARUE_c36330.
  D-Glycerate <=> 2-Hydroxy-3-oxopropanoate. D-Glycerate + NADP+ <=> 2-Hydroxy-3-oxopropanoate + NADPH + H+ (R01747, EC 1.1.1.60). Catalysed by 2-hydroxy-3-oxopropionate reductase: ARUE_c25780, ARUE_c36330.
  D-Glycerate => 2-Phospho-D-glycerate. D-Glycerate + ATP <=> 2-Phospho-D-glycerate + ADP (R08572, EC 2.7.1.165). Catalysed by glycerate 2-kinase: garK (ARUE_c00670), glxK (ARUE_c36350), ARUE_c42800.
  Acetate => Acetyl-CoA. ATP + Acetate + CoA <=> AMP + Diphosphate + Acetyl-CoA (R00235, EC 6.2.1.1). Catalysed by acetyl-CoA synthetase: acsm (ARUE_c04800), acsA (ARUE_c34910).
  4-Hydroxy-2-oxoglutarate <=> Pyruvate + Glyoxylate (R00470, EC 4.1.3.42). Catalysed by 2-dehydro-3-deoxyphosphogluconate aldolase / (4S)-4-hydroxy-2-oxoglutarate aldolase: ARUE_c19750, ARUE_c42030.
  N-Formylderivatives => Formate. 10-Formyltetrahydrofolate + H2O <=> Formate + Tetrahydrofolate (R00944, EC 3.5.1.10). Catalysed by formyltetrahydrofolate deformylase: purU1 (ARUE_c04540), purU2 (ARUE_c11620), purU3 (ARUE_c39670).
  meso-Tartaric acid <=> 2-Hydroxy-3-oxosuccinate. meso-Tartaric acid + NAD+ <=> 2-Hydroxy-3-oxosuccinate + NADH + H+ (R02545, EC 1.1.1.93). Catalysed by tartrate dehydrogenase/decarboxylase / D-malate dehydrogenase: ycsA (ARUE_c21200).
  (R,R)-Tartaric acid <=> 2-Hydroxy-3-oxosuccinate. (R,R)-Tartaric acid + NAD+ <=> 2-Hydroxy-3-oxosuccinate + NADH + H+ (R06180, EC 1.1.1.93). Catalysed by tartrate dehydrogenase/decarboxylase / D-malate dehydrogenase: ycsA.

Compounds on the reference map, across all species
Oxygen; CO2; Ammonia; Pyruvate; Acetyl-CoA; L-Glutamate; 2-Oxoglutarate; Hydrogen peroxide; Acetate; Oxaloacetate; Glycine; Succinate; Glyoxylate; Formate; L-Glutamine; L-Serine; Succinyl-CoA; Propanoyl-CoA; Glycerone phosphate; Butanoyl-CoA; (S)-Malate; Citrate; Glycolate; Hydroxypyruvate; 3-Phospho-D-glycerate; Oxalate; D-Glycerate; Glycolaldehyde; Isocitrate; Oxalyl-CoA; Acetoacetyl-CoA; cis-Aconitate; meso-Tartaric acid; 2-Phospho-D-glycerate; (S)-Methylmalonyl-CoA; Formyl-CoA; Crotonoyl-CoA; Pentanoyl-CoA; (R,R)-Tartaric acid; Dihydroxyfumarate; 2-Phosphoglycolate; 4-Hydroxy-2-oxoglutarate; 2-Hydroxy-3-oxopropanoate; D-Ribulose 1,5-bisphosphate; (R)-Methylmalonyl-CoA; Ethylene glycol; Mesaconate; 3-Ethylmalate; 3-Oxalomalate; 3-Propylmalate; Formyl phosphate; 2-Hydroxy-3-oxoadipate; 2-Hydroxy-3-oxosuccinate; trans-2,3-Epoxysuccinate; (R)-3-Hydroxybutanoyl-CoA; L-threo-3-Methylaspartate; L-Malyl-CoA; L-erythro-3-Methylmalyl-CoA; 2-Methylfumaryl-CoA; N-Formylderivatives; (2S)-Ethylmalonyl-CoA; (2S)-Methylsuccinyl-CoA; (2R)-Ethylmalonyl-CoA; D-Ribulose 1-phosphate

The pathway described above: Glyoxylate and dicarboxylate metabolism - Arthrobacter sp. Rue61a
KEGG pathway arr00630
Class: Metabolism > Carbohydrate metabolism

Modules complete in this genome
  Glyoxylate cycle (M00012)
  Glycine cleavage system (M00621)

Related pathways
  Glycolysis / Gluconeogenesis; Citrate cycle (TCA cycle); Pentose phosphate pathway; Ascorbate and aldarate metabolism; Fatty acid degradation; Purine metabolism; Alanine, aspartate and glutamate metabolism; Glycine, serine and threonine metabolism; Pyruvate metabolism; Carbon fixation by Calvin cycle; Vitamin B6 metabolism; Nitrogen metabolism
